A KEGG organism pathway
Organism: Anaplasma phagocytophilum Dog2 (Prokaryotes > Bacteria > Alphaproteobacteria > Anaplasma)
Genes are placed on KEGG's reference pathway by orthology. The organism may not use every step.

Reactions
- 1D-myo-Inositol 3-phosphate => myo-Inositol. 1D-myo-Inositol 3-phosphate + H2O <=> myo-Inositol + Orthophosphate (R01187, EC 3.1.3.25). Catalysed by myo-inositol-1(or 4)-monophosphatase: YYY_02660.
- Inositol 1-phosphate => myo-Inositol. Inositol 1-phosphate + H2O <=> myo-Inositol + Orthophosphate (R01185, EC 3.1.3.25). Catalysed by myo-inositol-1(or 4)-monophosphatase: YYY_02660.
- Glycerone phosphate => D-Glyceraldehyde 3-phosphate. D-Glyceraldehyde 3-phosphate <=> Glycerone phosphate (R01015, EC 5.3.1.1). Catalysed by triosephosphate isomerase (TIM): YYY_02970.
- myo-Inositol 4-phosphate => myo-Inositol. myo-Inositol 4-phosphate + H2O <=> myo-Inositol + Orthophosphate (R01186, EC 3.1.3.25). Catalysed by myo-inositol-1(or 4)-monophosphatase: YYY_02660.

Name of this pathway: Inositol phosphate metabolism - Anaplasma phagocytophilum Dog2
KEGG pathway apd00562
Class: Metabolism > Carbohydrate metabolism
